Plant polysaccharide degradation in Streptococcus pneumoniae TIGR4
Subsystem of AGORA2 Streptococcus pneumoniae TIGR4, a genome-scale metabolic model of Streptococcus pneumoniae TIGR4, version 2.01. It holds 8 reactions and 1 gene.

1. a-galactosidase (melibiose) (GALS3), EC 3.2.1.22
   H2O + Melibiose => D-Galactose + D-glucose  (cytosol)
   Genes: SP_RS09430
   MetaNetX MNXR93706

2. a-galactosidase (stachyose) (STYSGH), EC 3.2.1.22
   H2O + Stachyose <=> D-Galactose + Raffinose  (cytosol)
   Genes: SP_RS09430
   MetaNetX MNXR35877

3. Raffinose galactohydrolase (RAFGH), EC 3.2.1.22
   H2O + Raffinose => D-Galactose + Sucrose  (cytosol)
   Genes: SP_RS09430
   MetaNetX MNXR32322

4. sucrose hydrolyzing enzyme (SUCR), EC 3.2.1.26
   H2O + Sucrose => D-Fructose + D-glucose  (cytosol)
   MetaNetX MNXR93687

5. Inulin degradation by beta-2->1-fructanase (INULINASE)
   29 H2O + Chicory inulin => 29 D-Fructose + D-glucose  (cytosol)

6. Beta-2-1 fructan degradation, extracellular (KESTOASEe), EC 3.2.1.65
   2 H2O + Kestose (2 fru, 1 glc inulin-type fructo-oligosaccharide) => 2 D-Fructose + D-glucose  (extracellular space)

7. Beta-2-1 fructan degradation, extracellular (KESTOPTASEe), EC 3.2.1.65
   4 H2O + Kestopentaose (4 fru, 1 glc inulin-type fructo-oligosaccharide) => 4 D-Fructose + D-glucose  (extracellular space)

8. Beta-2-1 fructan degradation, extracellular (KESTOTTRASEe), EC 3.2.1.65
   3 H2O + Kestotetraose (3 fru, 1 glc inulin-type fructo-oligosaccharide) => 3 D-Fructose + D-glucose  (extracellular space)